ubiquinol-8 biosynthesis (eukaryotic) in [Clostridium] fimetarium
Subsystem of 99656.0 (lanl/friendlyNets), a genome-scale metabolic model of [Clostridium] fimetarium. It holds 3 reactions.
The model file names no subsystems; reactions are grouped by the subsystem or pathway that their identifiers have in BiGG, VMH, KEGG or MetaCyc, so a group may be only a fragment of its pathway.

reaction | equation | compartment | EC | gene rule | PMID
RXN-9277 | NADPH + O2 + H+ + 3-Octaprenyl-4-hydroxybenzoate -> 3,4-dihydroxy-5-all-trans-octaprenylbenzoate + H2O + NADP | cytosol | 1.14.13.- | - | -
3-octaprenyl-4,5-dihydroxybenzoate methyltransferase | S-Adenosyl-L-methionine + 3,4-dihydroxy-5-all-trans-octaprenylbenzoate -> S-Adenosyl-homocysteine + H+ + 3-(3,7,11,15,19,23-octamethyltetracosa-2,6,10,14,18,22-hexaenyl) -4-hydroxy-5-methoxy-benzoic acid | cytosol | 2.1.1.114 | - | -
RXN-9283 | 3-(3,7,11,15,19,23-octamethyltetracosa-2,6,10,14,18,22-hexaenyl) -4-hydroxy-5-methoxy-benzoic acid + H+ -> CO2 + 2-Octaprenyl-6-methoxyphenol | cytosol | 4.1.1.- | - | -